One subsystem of akk_GCF_018847015.1 (Zhangjyfree/fast-mic-manuscript), a genome-scale metabolic model of an organism or community that the file does not name: 32 reactions and 9 genes.

1. 2-phospho-D-glycerate hydro-lyase (phosphoenolpyruvate-forming), EC 4.2.1.11
   2-Phospho-D-glycerate <=> H2O + Phosphoenolpyruvate  (cytosol)
   Genes: NZ_CP072018_1_1612 or NZ_CP072018_1_948

2. ATP:pyruvate 2-O-phosphotransferase, EC 2.7.1.40
   H+ + ADP + Phosphoenolpyruvate => Pyruvate + ATP  (cytosol)
   Genes: NZ_CP072018_1_1440

3. GTP:pyruvate 2-O-phosphotransferase, EC 2.7.1.40
   H+ + Phosphoenolpyruvate + GDP => Pyruvate + GTP  (cytosol)
   Genes: NZ_CP072018_1_1440

4. CTP:pyruvate 2-O-phosphotransferase, EC 2.7.1.40
   H+ + Phosphoenolpyruvate + CDP => Pyruvate + CTP  (cytosol)
   Genes: NZ_CP072018_1_1440

5. UTP:pyruvate 2-O-phosphotransferase, EC 2.7.1.40
   H+ + UDP + Phosphoenolpyruvate => Pyruvate + UTP  (cytosol)
   Genes: NZ_CP072018_1_1440

6. ITP:pyruvate 2-O-phosphotransferase, EC 2.7.1.40
   H+ + Phosphoenolpyruvate + IDP => Pyruvate + ITP  (cytosol)
   Genes: NZ_CP072018_1_1440

7. dATP:pyruvate 2-O-phosphotransferase, EC 2.7.1.40
   H+ + Phosphoenolpyruvate + dADP => Pyruvate + dATP  (cytosol)
   Genes: NZ_CP072018_1_1440

8. dGTP:pyruvate 2-O-phosphotransferase, EC 2.7.1.40
   H+ + Phosphoenolpyruvate + dGDP => Pyruvate + dGTP  (cytosol)
   Genes: NZ_CP072018_1_1440

9. NTP:pyruvate O2-phosphotransferase, EC 2.7.1.40
   H+ + Phosphoenolpyruvate + NDP => Pyruvate + NTP  (cytosol)
   Genes: NZ_CP072018_1_1440

10. D-glucose-6-phosphate aldose-ketose-isomerase, EC 5.3.1.9
   D-glucose-6-phosphate <=> D-fructose-6-phosphate  (cytosol)
   Genes: NZ_CP072018_1_2411

11. D-Fructose 6-phosphate:D-glyceraldehyde-3-phosphate glycolaldehyde transferase, EC 2.2.1.1
   D-fructose-6-phosphate + Glyceraldehyde3-phosphate <=> D-Xylulose5-phosphate + D-Erythrose4-phosphate  (cytosol)
   Genes: NZ_CP072018_1_1327

12. D-Ribulose-5-phosphate 3-epimerase, EC 5.1.3.1
   D-Ribulose5-phosphate <=> D-Xylulose5-phosphate  (cytosol)

13. Sedoheptulose-7-phosphate:D-glyceraldehyde-3-phosphate glycolaldehyde transferase, EC 2.2.1.1
   Glyceraldehyde3-phosphate + Sedoheptulose7-phosphate <=> ribose-5-phosphate + D-Xylulose5-phosphate  (cytosol)
   Genes: NZ_CP072018_1_1327

14. D-ribose-5-phosphate aldose-ketose-isomerase, EC 5.3.1.6
   ribose-5-phosphate <=> D-Ribulose5-phosphate  (cytosol)

15. D-ribose-5-phosphate aldose-ketose-isomerase, EC 5.3.1.6
   alpha-D-Ribose 5-phosphate <=> D-Ribulose5-phosphate  (cytosol)

16. sedoheptulose-7-phosphate:D-glyceraldehyde-3-phosphate glycolaldehydetransferase, EC 2.2.1.1
   ribose-5-phosphate + Aminofructose 6-phosphate <=> Sedoheptulose7-phosphate + Iminoerythrose 4-phosphate  (cytosol)
   Genes: NZ_CP072018_1_1327

17. D-Sedoheptulose-7-phosphate:thiamin diphosphate glycolaldehydetransferase, EC 2.2.1.1
   TPP + Sedoheptulose7-phosphate <=> ribose-5-phosphate + 2-(1,2-Dihydroxyethyl)-TPP  (cytosol)
   Genes: NZ_CP072018_1_1327

18. D-xylulose-5-phosphate:thiamin diphosphate glycolaldehydetransferase, EC 2.2.1.1
   TPP + D-Xylulose5-phosphate <=> Glyceraldehyde3-phosphate + 2-(1,2-Dihydroxyethyl)-TPP  (cytosol)
   Genes: NZ_CP072018_1_1327

19. D-Glyceraldehyde-3-phosphate:NAD+ oxidoreductase(phosphorylating), EC 1.2.1.12
   Phosphate + NAD + Glyceraldehyde3-phosphate <=> H+ + NADH + 1,3-Bisphospho-D-glycerate  (cytosol)
   Genes: NZ_CP072018_1_364

20. ATP:3-phospho-D-glycerate 1-phosphotransferase, EC 2.7.2.3
   ATP + 3-Phosphoglycerate <=> ADP + 1,3-Bisphospho-D-glycerate  (cytosol)
   Genes: NZ_CP072018_1_363

21. 3-phospho-D-glycerate 1,2-phosphomutase, EC 5.4.2.11
   H+ + 1,3-Bisphospho-D-glycerate => DPG  (cytosol)
   Genes: NZ_CP072018_1_1041

22. 2,3-bisphospho-D-glycerate 2-phosphohydrolase, EC 5.4.2.11
   H2O + DPG => Phosphate + 2 H+ + 3-Phosphoglycerate  (cytosol)
   Genes: NZ_CP072018_1_1041

23. 2-Phospho-D-glycerate 2,3-phosphomutase, EC 5.4.2.12
   2-Phospho-D-glycerate <=> 3-Phosphoglycerate  (cytosol)
   Genes: NZ_CP072018_1_1041 or NZ_CP072018_1_573

24. Sedoheptulose-7-phosphate:D-glyceraldehyde-3-phosphate glycolaldehyde transferase, EC 2.2.1.1
   Glyceraldehyde3-phosphate + Sedoheptulose7-phosphate <=> D-Xylulose5-phosphate + alpha-D-Ribose 5-phosphate  (cytosol)
   Genes: NZ_CP072018_1_1327

25. beta-D-Fructose 6-phosphate:D-glyceraldehyde-3-phosphate glycolaldehyde transferase, EC 2.2.1.1
   Glyceraldehyde3-phosphate + 6-O-phosphonato-beta-D-fructofuranose <=> D-Xylulose5-phosphate + D-Erythrose4-phosphate  (cytosol)
   Genes: NZ_CP072018_1_1327

26. sedoheptulose-7-phosphate:D-glyceraldehyde-3-phosphate glycolaldehydetransferase, EC 2.2.1.1
   Aminofructose 6-phosphate + alpha-D-Ribose 5-phosphate <=> Sedoheptulose7-phosphate + Iminoerythrose 4-phosphate  (cytosol)
   Genes: NZ_CP072018_1_1327

27. D-Sedoheptulose-7-phosphate:thiamin diphosphate glycolaldehydetransferase, EC 2.2.1.1
   TPP + Sedoheptulose7-phosphate <=> 2-(1,2-Dihydroxyethyl)-TPP + alpha-D-Ribose 5-phosphate  (cytosol)
   Genes: NZ_CP072018_1_1327

28. beta-D-Glucose 6-phosphate ketol-isomerase, EC 5.3.1.9
   beta-D-Glucose 6-phosphate <=> D-fructose-6-phosphate  (cytosol)
   Genes: NZ_CP072018_1_2411

29. alpha-D-Glucose 6-phosphate ketol-isomerase, EC 5.3.1.9
   D-glucose-6-phosphate <=> beta-D-Glucose 6-phosphate  (cytosol)
   Genes: NZ_CP072018_1_2411

30. 3-Phospho-D-erythronate hydro-lyase, EC 4.2.1.11
   3-Phospho-D-erythronate <=> H2O + Phosphoenol-4-deoxy-3-tetrulosonate  (cytosol)
   Genes: NZ_CP072018_1_1612 or NZ_CP072018_1_948

31. alpha-D-Glucose 6-phosphate ketol-isomerase, EC 5.3.1.9
   6-O-phosphonato-alpha-D-glucopyranose <=> 6-O-phosphonato-beta-D-fructofuranose  (cytosol)
   Genes: NZ_CP072018_1_2411

32. Ribulose Phosphate 3 Epimerase, EC 5.1.3.1
   L-ribulose-5-phosphate <=> L-Xylulose 5-phosphate  (cytosol)

Subsystem: BIFIDOSHUNT2